Vitamin B2 metabolism in Helicobacter pylori Hp P 30
Subsystem of AGORA2 Helicobacter pylori Hp P 30, a genome-scale metabolic model of Helicobacter pylori Hp P 30, version 2.01. It holds 11 reactions and 10 genes.
Reactions are grouped by the subsystem they have in other AGORA2 strains.

1. 3,4-Dihydroxy-2-butanone-4-phosphate synthase (DB4PS), EC 4.1.99.12
   D-ribulose 5-phosphate(2-) -> 3,4-dihydroxy-2-butanone 4-phosphate + Formate + H+  (cytoplasm)
   Genes: 992087.3.1403_6.peg
   MetaNetX MNXR26412

2. riboflavin synthase (RBFSa), EC 2.5.1.9
   4-(1-D-Ribitylamino)-5-aminouracil + 3,4-dihydroxy-2-butanone 4-phosphate -> 6,7-Dimethyl-8-(1-D-ribityl)lumazine + 2 H2O + phosphate  (cytoplasm)
   Genes: 992087.3.258_8.peg
   MetaNetX MNXR82301

3. riboflavin synthase (RBFSb), EC 2.5.1.9
   2 6,7-Dimethyl-8-(1-D-ribityl)lumazine -> 4-(1-D-Ribitylamino)-5-aminouracil + Riboflavin  (cytoplasm)
   Genes: 992087.3.242_10.peg
   MetaNetX MNXR84099

4. Riboflavin Kinase (RBFK), EC 2.7.1.26
   ATP + Riboflavin -> ADP + FMN + H+  (cytoplasm)
   Genes: 992087.3.1008_19_17.peg
   KEGG R00549; MetaNetX MNXR103429

5. FMN Adenylyltransferase (FMNAT), EC 2.7.7.2
   ATP + FMN + H+ -> FAD + Diphosphate  (cytoplasm)
   Genes: 992087.3.1008_19_17.peg
   Rhea 17240; KEGG R00161; MetaNetX MNXR95501

6. diaminohydroxyphosphoribosylaminopryrimidine deaminase (25drapp) (DHPPDA2), EC 3.5.4.26
   2,5-Diamino-6-(ribosylamino)-4-(3H)-pyrimidinone 5-phosphate + H2O + H+ -> 5-Amino-6-(5-phosphoribosylamino)uracil + Ammonium  (cytoplasm)
   Genes: 992087.3.111_2_5.peg

7. 5-amino-6-(5-phosphoribosylamino)uracil reductase (APRAUR), EC 1.1.1.193
   5-Amino-6-(5-phosphoribosylamino)uracil + H+ + NADPH -> 5-Amino-6-(5-phosphoribitylamino)uracil + NADP+  (cytoplasm)
   Genes: 992087.3.111_2_5.peg
   MetaNetX MNXR745

8. Ferroxidase (FERO), EC 1.16.3.1
   4 Fe2+ + 4 H+ + O2 -> 4 Fe3+ + 2 H2O  (cytoplasm)
   Genes: AYS07_RS04280
   MetaNetX MNXR2250

9. GTP cyclohydrolase II (GTPCII), EC 3.5.4.25
   GTP + 3 H2O -> 2,5-Diamino-6-hydroxy-4-(5-phosphoribosylamino)-pyrimidine + Formate + 2 H+ + Diphosphate  (cytoplasm)
   Genes: 992087.3."1400.peg or 992087.3.1403_6".peg
   MetaNetX MNXR2835

10. diaminohydroxyphosphoribosylaminopyrimidine deaminase (DHPPDA), EC 3.5.4.26
   2,5-Diamino-6-hydroxy-4-(5-phosphoribosylamino)-pyrimidine + H2O + H+ -> 5-Amino-6-(5-phosphoribosylamino)uracil + Ammonium  (cytoplasm)
   Genes: AYS07_RS00520 and AYS07_RS00520
   MetaNetX MNXR82287

11. GTP diphosphokinase (GTPDPK), EC 2.7.6.5
   ATP + GTP -> AMP + Guanosine 3-diphosphate 5-triphosphate + H+  (cytoplasm)
   Genes: AYS07_RS06625
   MetaNetX MNXR69192

Genes: 992087.3.111_2_5.peg, 992087.3.1403_6.peg, AYS07_RS00520, AYS07_RS04280, 992087.3.1008_19_17.peg, 992087.3."1400.peg, 992087.3.1403_6".peg, AYS07_RS06625, 992087.3.258_8.peg, 992087.3.242_10.peg